One subsystem of AGORA2 Escherichia coli PA35, a genome-scale metabolic model of Escherichia coli PA35, version 2.01: 1129 reactions (part 4 of 5).

675. beta-glucuronidase reaction product export Isosorbide 5-Mononitrate, periplasmatic
   Isosorbide 5-Mononitrate [cytosol] => Isosorbide 5-Mononitrate [periplasm]

676. Isosorbide 5-Mononitrate  diffusion extracellular to periplasm
   Isosorbide 5-Mononitrate [extracellular space] <=> Isosorbide 5-Mononitrate [periplasm]

677. Ketoprofen Glucuronide diffusion extracellular to periplasm
   Ketoprofen Glucuronide [extracellular space] <=> Ketoprofen Glucuronide [periplasm]

678. Glucuronate transport in via proton symport Ketoprofen Glucuronide, periplasmatic
   H+ [periplasm] + Ketoprofen Glucuronide [periplasm] => H+ [cytosol] + Ketoprofen Glucuronide [cytosol]

679. beta-glucuronidase reaction product export Ketoprofen (2-(3-Benzoylphenyl)Propionic Acid), periplasmatic
   Ketoprofen (2-(3-Benzoylphenyl)Propionic Acid) [cytosol] => Ketoprofen (2-(3-Benzoylphenyl)Propionic Acid) [periplasm]

680. Ketoprofen (2-(3-Benzoylphenyl)Propionic Acid) diffusion extracellular to periplasm
   Ketoprofen (2-(3-Benzoylphenyl)Propionic Acid) [extracellular space] <=> Ketoprofen (2-(3-Benzoylphenyl)Propionic Acid) [periplasm]

681. potassium diffusion extracellular to periplasm
   potassium [extracellular space] <=> potassium [periplasm]

682. potassium transport via uniport reversible (facilitated diffusion), periplasmatic
   potassium [periplasm] <=> potassium [cytosol]

683. potassium proton antiporter irreversible, periplasmatic
   H+ [periplasm] + potassium [cytosol] => H+ [cytosol] + potassium [periplasm]

684. Lactulose diffusion extracellular to periplasm
   Lactulose [extracellular space] <=> Lactulose [periplasm]

685. Lactulose transport via proton symport, periplasmatic
   H+ [periplasm] + Lactulose [periplasm] <=> H+ [cytosol] + Lactulose [cytosol]

686. D-lactate diffusion extracellular to periplasm
   D-lactate [extracellular space] <=> D-lactate [periplasm]

687. D-Lactate Transport via Proton Symport, periplasmatic
   H+ [periplasm] + D-lactate [periplasm] <=> H+ [cytosol] + D-lactate [cytosol]

688. L-lactate diffusion extracellular to periplasm
   L-lactate [extracellular space] <=> L-lactate [periplasm]

689. L-Lactate Reversible Transport via Proton Symport, periplasmatic
   H+ [periplasm] + L-lactate [periplasm] <=> H+ [cytosol] + L-lactate [cytosol]

690. Lactose diffusion extracellular to periplasm
   Lactose [extracellular space] <=> Lactose [periplasm]

691. lactose transport via ABC system (import), periplasmatic
   ATP [cytosol] + H2O [cytosol] + Lactose [periplasm] => ADP [cytosol] + H+ [cytosol] + Lactose [cytosol] + phosphate [cytosol]

692. Lactose transport via proton symport, periplasmatic
   H+ [periplasm] + Lactose [periplasm] <=> H+ [cytosol] + Lactose [cytosol]

693. L-cysteate(1-) diffusion extracellular to periplasm
   L-cysteate(1-) [extracellular space] <=> L-cysteate(1-) [periplasm]

694. L-cysteate transport via ABC system, periplasmatic
   L-cysteate(1-) [periplasm] + ATP [cytosol] + H2O [cytosol] => L-cysteate(1-) [cytosol] + ADP [cytosol] + H+ [cytosol] + phosphate [cytosol]

695. L-leucine diffusion extracellular to periplasm
   L-leucine [extracellular space] <=> L-leucine [periplasm]

696. L-leucine transport via ABC system, periplasmatic
   ATP [cytosol] + H2O [cytosol] + L-leucine [periplasm] => ADP [cytosol] + H+ [cytosol] + L-leucine [cytosol] + phosphate [cytosol]

697. L-leucine reversible transport via proton symport, periplasmatic
   H+ [periplasm] + L-leucine [periplasm] <=> H+ [cytosol] + L-leucine [cytosol]

698. beta-glucuronidase reaction product export Losartan-E3174/ losartan-M6, periplasmatic
   Losartan-E3174/ losartan-M6 [cytosol] => Losartan-E3174/ losartan-M6 [periplasm]

699. Losartan-E3174/ losartan-M6 diffusion extracellular to periplasm
   Losartan-E3174/ losartan-M6 [extracellular space] <=> Losartan-E3174/ losartan-M6 [periplasm]

700. Losartan-N1-glucuronide diffusion extracellular to periplasm
   Losartan-N1-glucuronide [extracellular space] <=> Losartan-N1-glucuronide [periplasm]

701. Glucuronate transport in via proton symport Losartan-N1-glucuronide, periplasmatic
   H+ [periplasm] + Losartan-N1-glucuronide [periplasm] => H+ [cytosol] + Losartan-N1-glucuronide [cytosol]

702. Losartan-M4 (glucuronide derivative) diffusion extracellular to periplasm
   Losartan-M4 (glucuronide derivative) [extracellular space] <=> Losartan-M4 (glucuronide derivative) [periplasm]

703. Glucuronate transport in via proton symport Losartan-M4 (glucuronide derivative), periplasmatic
   H+ [periplasm] + Losartan-M4 (glucuronide derivative) [periplasm] => H+ [cytosol] + Losartan-M4 (glucuronide derivative) [cytosol]

704. Losartan-N2-glucuronide / Losartan-M7 diffusion extracellular to periplasm
   Losartan-N2-glucuronide / Losartan-M7 [extracellular space] <=> Losartan-N2-glucuronide / Losartan-M7 [periplasm]

705. Glucuronate transport in via proton symport Losartan-N2-glucuronide / Losartan-M7, periplasmatic
   H+ [periplasm] + Losartan-N2-glucuronide / Losartan-M7 [periplasm] => H+ [cytosol] + Losartan-N2-glucuronide / Losartan-M7 [cytosol]

706. beta-glucuronidase reaction product export Losartan, periplasmatic
   Losartan [cytosol] => Losartan [periplasm]

707. Losartan diffusion extracellular to periplasm
   Losartan [extracellular space] <=> Losartan [periplasm]

708. Maltohexaose diffusion extracellular to periplasm
   Maltohexaose [extracellular space] <=> Maltohexaose [periplasm]

709. maltohexaose transport via ABC system, periplasmatic
   ATP [cytosol] + H2O [cytosol] + Maltohexaose [periplasm] => ADP [cytosol] + H+ [cytosol] + Maltohexaose [cytosol] + phosphate [cytosol]

710. maltotriose diffusion extracellular to periplasm
   maltotriose [extracellular space] <=> maltotriose [periplasm]

711. Maltotriose transport via ABC system, periplasmatic, EC 3.6.3
   ATP [cytosol] + H2O [cytosol] + maltotriose [periplasm] => ADP [cytosol] + H+ [cytosol] + maltotriose [cytosol] + phosphate [cytosol]

712. Maltose diffusion extracellular to periplasm
   Maltose [extracellular space] <=> Maltose [periplasm]

713. maltose transport via ABC system, periplasmatic, EC 3.6.3.19
   ATP [cytosol] + H2O [cytosol] + Maltose [periplasm] => ADP [cytosol] + H+ [cytosol] + Maltose [cytosol] + phosphate [cytosol]

714. maltose transport via PEP:Pyr PTS, periplasmatic
   Maltose [periplasm] + Phosphoenolpyruvate [cytosol] => Maltose 6-phosphate [cytosol] + Pyruvate [cytosol]

715. (S)-malate(2-) diffusion extracellular to periplasm
   L-malate [extracellular space] <=> L-malate [periplasm]

716. Malate transport via proton symport (2 H), periplasmatic
   2 H+ [periplasm] + L-malate [periplasm] => 2 H+ [cytosol] + L-malate [cytosol]

717. D-Mannose 6-phosphate diffusion extracellular to periplasm
   D-Mannose 6-phosphate [extracellular space] <=> D-Mannose 6-phosphate [periplasm]

718. Mannose-6-phosphate transport via phosphate antiport, periplasmatic
   D-Mannose 6-phosphate [periplasm] + 2 phosphate [cytosol] => D-Mannose 6-phosphate [cytosol] + 2 phosphate [periplasm]

719. mannotriose (beta-1,4) diffusion extracellular to periplasm
   mannotriose (beta-1,4) [extracellular space] <=> mannotriose (beta-1,4) [periplasm]

720. mannotriose transport via ABC transporter, periplasmatic
   ATP [cytosol] + H2O [cytosol] + mannotriose (beta-1,4) [periplasm] => ADP [cytosol] + H+ [cytosol] + mannotriose (beta-1,4) [cytosol] + phosphate [cytosol]

721. D-Mannose diffusion extracellular to periplasm
   D-Mannose [extracellular space] <=> D-Mannose [periplasm]

722. mannose transport via ABC transporter, periplasmatic
   ATP [cytosol] + H2O [cytosol] + D-Mannose [periplasm] => ADP [cytosol] + H+ [cytosol] + D-Mannose [cytosol] + phosphate [cytosol]

723. D-mannose transport via PEP:Pyr PTS, periplasmatic
   D-Mannose [periplasm] + Phosphoenolpyruvate [cytosol] => D-Mannose 6-phosphate [cytosol] + Pyruvate [cytosol]

724. Midazolam-Glucuronide diffusion extracellular to periplasm
   Midazolam-Glucuronide [extracellular space] <=> Midazolam-Glucuronide [periplasm]

725. Glucuronate transport in via proton symport Midazolam-glucuronide, periplasmatic
   H+ [periplasm] + Midazolam-Glucuronide [periplasm] => H+ [cytosol] + Midazolam-Glucuronide [cytosol]

726. Midazolam Glucuronide diffusion extracellular to periplasm
   Midazolam Glucuronide [extracellular space] <=> Midazolam Glucuronide [periplasm]

727. Glucuronate transport in via proton symport Midazolam Glucuronide, periplasmatic
   H+ [periplasm] + Midazolam Glucuronide [periplasm] => H+ [cytosol] + Midazolam Glucuronide [cytosol]

728. beta-glucuronidase reaction product export Midazolam, periplasmatic
   Midazolam [cytosol] => Midazolam [periplasm]

729. Midazolam diffusion extracellular to periplasm
   Midazolam [extracellular space] <=> Midazolam [periplasm]

730. Melibiose diffusion extracellular to periplasm
   Melibiose [extracellular space] <=> Melibiose [periplasm]

731. Melibiose transport in via symport, reversible, periplasmatic
   H+ [periplasm] + Melibiose [periplasm] <=> H+ [cytosol] + Melibiose [cytosol]

732. methanol diffusion extracellular to periplasm
   methanol [extracellular space] <=> methanol [periplasm]

733. Methanol Diffusion, periplasmatic
   methanol [periplasm] <=> methanol [cytosol]

734. L-methionyl-L-alanine diffusion extracellular to periplasm
   L-methionyl-L-alanine [extracellular space] <=> L-methionyl-L-alanine [periplasm]

735. L-methionyl-L-alanine transport via ABC system, periplasmatic
   ATP [cytosol] + H2O [cytosol] + L-methionyl-L-alanine [periplasm] => ADP [cytosol] + H+ [cytosol] + L-methionyl-L-alanine [cytosol] + phosphate [cytosol]

736. L-methionine-R-sulfoxide diffusion extracellular to periplasm
   L-methionine-R-sulfoxide [extracellular space] <=> L-methionine-R-sulfoxide [periplasm]

737. L-methionine R-oxide transport via ABC system, periplasmatic
   ATP [cytosol] + H2O [cytosol] + L-methionine-R-sulfoxide [periplasm] => ADP [cytosol] + H+ [cytosol] + L-methionine-R-sulfoxide [cytosol] + phosphate [cytosol]

738. L-Methionine Sulfoxide diffusion extracellular to periplasm
   L-Methionine Sulfoxide [extracellular space] <=> L-Methionine Sulfoxide [periplasm]

739. L-methionine S-oxide transport via ABC system, periplasmatic
   ATP [cytosol] + H2O [cytosol] + L-Methionine Sulfoxide [periplasm] => ADP [cytosol] + H+ [cytosol] + L-Methionine Sulfoxide [cytosol] + phosphate [cytosol]

740. D-Methionine diffusion extracellular to periplasm
   D-Methionine [extracellular space] <=> D-Methionine [periplasm]

741. D-methionine transport via ABC system, periplasmatic
   ATP [cytosol] + H2O [cytosol] + D-Methionine [periplasm] => ADP [cytosol] + H+ [cytosol] + D-Methionine [cytosol] + phosphate [cytosol]

742. L-methionine diffusion extracellular to periplasm
   L-methionine [extracellular space] <=> L-methionine [periplasm]

743. magnesium diffusion extracellular to periplasm
   magnesium [extracellular space] <=> magnesium [periplasm]

744. magnesium transport via ABC system, periplasmatic
   ATP [cytosol] + H2O [cytosol] + magnesium [periplasm] => ADP [cytosol] + H+ [cytosol] + magnesium [cytosol] + phosphate [cytosol]

745. magnesium transport in/out via permease (no H+), periplasmatic
   magnesium [cytosol] <=> magnesium [periplasm]

746. Misonidazole Glucuronide diffusion extracellular to periplasm
   Misonidazole Glucuronide [extracellular space] <=> Misonidazole Glucuronide [periplasm]

747. Glucuronate transport in via proton symport Misonidazole Glucuronide, periplasmatic
   H+ [periplasm] + Misonidazole Glucuronide [periplasm] => H+ [cytosol] + Misonidazole Glucuronide [cytosol]

748. beta-glucuronidase reaction product export Misonidazole, periplasmatic
   Misonidazole [cytosol] => Misonidazole [periplasm]

749. Misonidazole diffusion extracellular to periplasm
   Misonidazole [extracellular space] <=> Misonidazole [periplasm]

750. Menaquinone Secretion/ Uptake (Menaquinone 8), periplasmatic
   Menaquinone 8 [cytosol] <=> Menaquinone 8 [periplasm]

751. Menaquinone 8 diffusion extracellular to periplasm
   Menaquinone 8 [extracellular space] <=> Menaquinone 8 [periplasm]

752. Mn2+ diffusion extracellular to periplasm
   Mn2+ [extracellular space] <=> Mn2+ [periplasm]

753. manganese transport in via proton symport, periplasmatic
   H+ [periplasm] + Mn2+ [periplasm] => H+ [cytosol] + Mn2+ [cytosol]

754. D-Mannitol diffusion extracellular to periplasm
   D-Mannitol [extracellular space] <=> D-Mannitol [periplasm]

755. mannitol transport via PEP:Pyr PTS, periplasmatic
   D-Mannitol [periplasm] + Phosphoenolpyruvate [cytosol] => D-Mannitol 1-phosphate [cytosol] + Pyruvate [cytosol]

756. 3-(n-Morpholino)Propanesulfonic Acid diffusion extracellular to periplasm
   3-(n-Morpholino)Propanesulfonic Acid [extracellular space] <=> 3-(n-Morpholino)Propanesulfonic Acid [periplasm]

757. MOPS transport via ABC system, periplasmatic
   ATP [cytosol] + H2O [cytosol] + 3-(n-Morpholino)Propanesulfonic Acid [periplasm] => ADP [cytosol] + H+ [cytosol] + 3-(n-Morpholino)Propanesulfonic Acid [cytosol] + phosphate [cytosol]

758. Menaquinone 7 secretion, periplasmatic
   Menaquinone 7 [cytosol] => Menaquinone 7 [periplasm]

759. Menaquinone 7 diffusion extracellular to periplasm
   Menaquinone 7 [extracellular space] <=> Menaquinone 7 [periplasm]

760. Morphine 3-Glucuronide diffusion extracellular to periplasm
   Morphine 3-Glucuronide [extracellular space] <=> Morphine 3-Glucuronide [periplasm]

761. Glucuronate transport in via proton symport Morphine 3-Glucuronide, periplasmatic
   H+ [periplasm] + Morphine 3-Glucuronide [periplasm] => H+ [cytosol] + Morphine 3-Glucuronide [cytosol]

762. Morphine 6-Glucuronide diffusion extracellular to periplasm
   Morphine 6-Glucuronide [extracellular space] <=> Morphine 6-Glucuronide [periplasm]

763. Glucuronate transport in via proton symport Morphine 6-Glucuronide, periplasmatic
   H+ [periplasm] + Morphine 6-Glucuronide [periplasm] => H+ [cytosol] + Morphine 6-Glucuronide [cytosol]

764. beta-glucuronidase reaction product export Morphine, periplasmatic
   Morphine [cytosol] => Morphine [periplasm]

765. Morphine diffusion extracellular to periplasm
   Morphine [extracellular space] <=> Morphine [periplasm]

766. methanesulfonate diffusion extracellular to periplasm
   methanesulfonate [extracellular space] <=> methanesulfonate [periplasm]

767. methanesulfonate transport via ABC system (periplasm), periplasmatic
   ATP [cytosol] + H2O [cytosol] + methanesulfonate [periplasm] => ADP [cytosol] + H+ [cytosol] + methanesulfonate [cytosol] + phosphate [cytosol]

768. Transport of Thf, Extracellular , periplasmatic
   5-Methyltetrahydrofolate [cytosol] => 5-Methyltetrahydrofolate [periplasm]

769. Metronidazole Beta-D-Glucuronide diffusion extracellular to periplasm
   Metronidazole Beta-D-Glucuronide [extracellular space] <=> Metronidazole Beta-D-Glucuronide [periplasm]

770. Glucuronate transport in via proton symport Metronidazole Beta-D-Glucuronide, periplasmatic
   H+ [periplasm] + Metronidazole Beta-D-Glucuronide [periplasm] => H+ [cytosol] + Metronidazole Beta-D-Glucuronide [cytosol]

771. beta-glucuronidase reaction product export Metronidazole, periplasmatic
   Metronidazole [cytosol] => Metronidazole [periplasm]

772. Metronidazole diffusion extracellular to periplasm
   Metronidazole [extracellular space] <=> Metronidazole [periplasm]

773. Sodium diffusion extracellular to periplasm
   Sodium [extracellular space] <=> Sodium [periplasm]

774. Nicotinic acid transport by proton symport reversible, periplasmatic
   H+ [cytosol] + Nicotinate [cytosol] <=> H+ [periplasm] + Nicotinate [periplasm]

775. Nicotinate diffusion extracellular to periplasm
   Nicotinate [extracellular space] <=> Nicotinate [periplasm]

776. Sodium Proton Antiporter (H:Na Is 1:1), periplasmatic
   H+ [periplasm] + Sodium [cytosol] <=> H+ [cytosol] + Sodium [periplasm]

777. Nicotinamide transport by proton symport reversible, periplasmatic
   H+ [cytosol] + Nicotinamide [cytosol] <=> H+ [periplasm] + Nicotinamide [periplasm]

778. Nicotinamide diffusion extracellular to periplasm
   Nicotinamide [extracellular space] <=> Nicotinamide [periplasm]

779. Nitrosochloramphenicol diffusion extracellular to periplasm
   Nitrosochloramphenicol [extracellular space] <=> Nitrosochloramphenicol [periplasm]

780. Transport of Ammonium ion, periplasmatic
   Ammonium [periplasm] <=> Ammonium [cytosol]

781. Ammonium diffusion extracellular to periplasm
   Ammonium [extracellular space] <=> Ammonium [periplasm]

782. NMN diffusion extracellular to periplasm
   NMN [extracellular space] <=> NMN [periplasm]

783. NMN permease, periplasmatic
   NMN [periplasm] => NMN [cytosol]

784. Nitrite diffusion extracellular to periplasm
   Nitrite [extracellular space] <=> Nitrite [periplasm]

785. nitrite transport in via proton symport, irreversible, periplasmatic
   H+ [periplasm] + Nitrite [periplasm] => H+ [cytosol] + Nitrite [cytosol]

786. nitrate transport in via nitrite antiport, periplasmatic
   Nitrite [cytosol] + Nitrate [periplasm] => Nitrite [periplasm] + Nitrate [cytosol]

787. Nitrate diffusion extracellular to periplasm
   Nitrate [extracellular space] <=> Nitrate [periplasm]

788. nitrate transport via ABC system, periplasmatic, EC 3.6.3.26
   ATP [cytosol] + H2O [cytosol] + Nitrate [periplasm] => ADP [cytosol] + H+ [cytosol] + Nitrate [cytosol] + phosphate [cytosol]

789. Nisoldipine (M5) Glucuronide diffusion extracellular to periplasm
   Nisoldipine (M5) Glucuronide [extracellular space] <=> Nisoldipine (M5) Glucuronide [periplasm]

790. Glucuronate transport in via proton symport Nisoldipine (M5) Glucuronide, periplasmatic
   H+ [periplasm] + Nisoldipine (M5) Glucuronide [periplasm] => H+ [cytosol] + Nisoldipine (M5) Glucuronide [cytosol]

791. beta-glucuronidase reaction product export Nisoldipine (M5), periplasmatic
   Nisoldipine (M5) [cytosol] => Nisoldipine (M5) [periplasm]

792. Nisoldipine (M5) diffusion extracellular to periplasm
   Nisoldipine (M5) [extracellular space] <=> Nisoldipine (M5) [periplasm]

793. Norverapamil Glucuronide diffusion extracellular to periplasm
   Norverapamil Glucuronide [extracellular space] <=> Norverapamil Glucuronide [periplasm]

794. Glucuronate transport in via proton symport Norverapamil Glucuronide, periplasmatic
   H+ [periplasm] + Norverapamil Glucuronide [periplasm] => H+ [cytosol] + Norverapamil Glucuronide [cytosol]

795. Norverapamil diffusion extracellular to periplasm
   Norverapamil [extracellular space] <=> Norverapamil [periplasm]

796. Nitrazepam, Benzalin, Neozepam diffusion extracellular to periplasm
   Nitrazepam, Benzalin, Neozepam [extracellular space] <=> Nitrazepam, Benzalin, Neozepam [periplasm]

797. N-Hydroxylated Phenacetin Glucuronide diffusion extracellular to periplasm
   N-Hydroxylated Phenacetin Glucuronide [extracellular space] <=> N-Hydroxylated Phenacetin Glucuronide [periplasm]

798. Glucuronate transport in via proton symport N-Hydroxylated Phenacetin Glucuronide, periplasmatic
   N-Hydroxylated Phenacetin Glucuronide [periplasm] + H+ [periplasm] => N-Hydroxylated Phenacetin Glucuronide [cytosol] + H+ [cytosol]

799. beta-glucuronidase reaction product export N-Hydroxylated Phenacetin, periplasmatic
   N-Hydroxylated Phenacetin [cytosol] => N-Hydroxylated Phenacetin [periplasm]

800. N-Hydroxylated Phenacetin diffusion extracellular to periplasm
   N-Hydroxylated Phenacetin [extracellular space] <=> N-Hydroxylated Phenacetin [periplasm]

801. O2 transport in via diffusion, periplasmatic
   O2 [periplasm] => O2 [cytosol]

802. O2 diffusion extracellular to periplasm
   O2 [extracellular space] <=> O2 [periplasm]

803. octadecanoate (n-C18:0) diffusion extracellular to periplasm
   octadecanoate (n-C18:0) [extracellular space] <=> octadecanoate (n-C18:0) [periplasm]

804. Octadecanoate transport via proton symport, periplasmatic
   H+ [periplasm] + octadecanoate (n-C18:0) [periplasm] => H+ [cytosol] + octadecanoate (n-C18:0) [cytosol]

805. O-Desmethylepigalantamine Glucuronide diffusion extracellular to periplasm
   O-Desmethylepigalantamine Glucuronide [extracellular space] <=> O-Desmethylepigalantamine Glucuronide [periplasm]

806. Glucuronate transport in via proton symport O-Desmethylepigalantamine Glucuronide, periplasmatic
   H+ [periplasm] + O-Desmethylepigalantamine Glucuronide [periplasm] => H+ [cytosol] + O-Desmethylepigalantamine Glucuronide [cytosol]

807. beta-glucuronidase reaction product export O-Desmethylepigalantamine, periplasmatic
   O-Desmethylepigalantamine [cytosol] => O-Desmethylepigalantamine [periplasm]

808. O-Desmethylepigalantamine diffusion extracellular to periplasm
   O-Desmethylepigalantamine [extracellular space] <=> O-Desmethylepigalantamine [periplasm]

809. O-Desmethylgalantamine Glucuronide diffusion extracellular to periplasm
   O-Desmethylgalantamine Glucuronide [extracellular space] <=> O-Desmethylgalantamine Glucuronide [periplasm]

810. Glucuronate transport in via proton symport O-Desmethylgalantamine Glucuronide, periplasmatic
   H+ [periplasm] + O-Desmethylgalantamine Glucuronide [periplasm] => H+ [cytosol] + O-Desmethylgalantamine Glucuronide [cytosol]

811. beta-glucuronidase reaction product export O-Desmethylgalantamine, periplasmatic
   O-Desmethylgalantamine [cytosol] => O-Desmethylgalantamine [periplasm]

812. O-Desmethylgalantamine diffusion extracellular to periplasm
   O-Desmethylgalantamine [extracellular space] <=> O-Desmethylgalantamine [periplasm]

813. Etravarine Monohydroxylated Glucuronide (M7) diffusion extracellular to periplasm
   Etravarine Monohydroxylated Glucuronide (M7) [extracellular space] <=> Etravarine Monohydroxylated Glucuronide (M7) [periplasm]

814. Glucuronate transport in via proton symport Etravarine Monohydroxylated Glucuronide (M7), periplasmatic
   H+ [periplasm] + Etravarine Monohydroxylated Glucuronide (M7) [periplasm] => H+ [cytosol] + Etravarine Monohydroxylated Glucuronide (M7) [cytosol]

815. beta-glucuronidase reaction product export Etravarine Monohydroxylated (M1  M2  M3), periplasmatic
   Etravarine Monohydroxylated (M1, M2, M3) [cytosol] => Etravarine Monohydroxylated (M1, M2, M3) [periplasm]

816. Etravarine Monohydroxylated (M1, M2, M3) diffusion extracellular to periplasm
   Etravarine Monohydroxylated (M1, M2, M3) [extracellular space] <=> Etravarine Monohydroxylated (M1, M2, M3) [periplasm]

817. Phenobarbital O-Glucuronide diffusion extracellular to periplasm
   Phenobarbital O-Glucuronide [extracellular space] <=> Phenobarbital O-Glucuronide [periplasm]

818. Glucuronate transport in via proton symport Phenobarbital O-Glucuronide, periplasmatic
   H+ [periplasm] + Phenobarbital O-Glucuronide [periplasm] => H+ [cytosol] + Phenobarbital O-Glucuronide [cytosol]

819. beta-glucuronidase reaction product export P-Hydroxyphenobarbital, periplasmatic
   P-Hydroxyphenobarbital [cytosol] => P-Hydroxyphenobarbital [periplasm]

820. P-Hydroxyphenobarbital diffusion extracellular to periplasm
   P-Hydroxyphenobarbital [extracellular space] <=> P-Hydroxyphenobarbital [periplasm]

821. phenylacetate diffusion extracellular to periplasm
   phenylacetate [extracellular space] <=> phenylacetate [periplasm]

822. phenylacetate transport in via proton symporter, periplasmatic
   H+ [periplasm] + phenylacetate [periplasm] <=> H+ [cytosol] + phenylacetate [cytosol]

823. Lead diffusion extracellular to periplasm
   Lead [extracellular space] <=> Lead [periplasm]

824. Lead (Pb+2) ABC transporter, periplasmatic
   ATP [cytosol] + H2O [cytosol] + Lead [cytosol] => ADP [cytosol] + H+ [cytosol] + Lead [periplasm] + phosphate [cytosol]

825. p-Cresol diffusion extracellular to periplasm
   p-Cresol [extracellular space] <=> p-Cresol [periplasm]

826. p-cresol transport via proton symport, periplasmatic
   H+ [periplasm] + p-Cresol [periplasm] <=> H+ [cytosol] + p-Cresol [cytosol]

827. Protoheme diffusion extracellular to periplasm
   Protoheme [extracellular space] <=> Protoheme [periplasm]

828. Heme transport via ABC system, periplasmatic
   ATP [cytosol] + H2O [cytosol] + Protoheme [periplasm] => ADP [cytosol] + H+ [cytosol] + Protoheme [cytosol] + phosphate [cytosol]

829. L-phenylalanine diffusion extracellular to periplasm
   L-phenylalanine [extracellular space] <=> L-phenylalanine [periplasm]

830. L-phenylalanine transport via proton symport, periplasmatic
   H+ [periplasm] + L-phenylalanine [periplasm] => H+ [cytosol] + L-phenylalanine [cytosol]

831. Transport of L-Phenylalanine  via Diffusion, periplasmatic
   L-phenylalanine [periplasm] <=> L-phenylalanine [cytosol]

832. 3-(3-Hydroxyphenyl)Propionate Glucuronide diffusion extracellular to periplasm
   3-(3-Hydroxyphenyl)Propionate Glucuronide [extracellular space] <=> 3-(3-Hydroxyphenyl)Propionate Glucuronide [periplasm]

833. Glucuronate transport in via proton symport 3-(3-Hydroxyphenyl)Propionate Glucuronide, periplasmatic
   H+ [periplasm] + 3-(3-Hydroxyphenyl)Propionate Glucuronide [periplasm] => H+ [cytosol] + 3-(3-Hydroxyphenyl)Propionate Glucuronide [cytosol]

834. beta-glucuronidase reaction product export 3-(3-hydroxyphenyl)propionate, periplasmatic
   p-hydroxyphenylpropionic acid [cytosol] => p-hydroxyphenylpropionic acid [periplasm]

835. p-hydroxyphenylpropionic acid diffusion extracellular to periplasm
   p-hydroxyphenylpropionic acid [extracellular space] <=> p-hydroxyphenylpropionic acid [periplasm]

836. Phenacetin Glucuronide diffusion extracellular to periplasm
   Phenacetin Glucuronide [extracellular space] <=> Phenacetin Glucuronide [periplasm]

837. Glucuronate transport in via proton symport Phenacetin Glucuronide, periplasmatic
   H+ [periplasm] + Phenacetin Glucuronide [periplasm] => H+ [cytosol] + Phenacetin Glucuronide [cytosol]

838. Pimelate diffusion extracellular to periplasm
   Pimelate [extracellular space] <=> Pimelate [periplasm]

839. pimelate transport via diffusion, reversible, periplasmatic
   Pimelate [periplasm] <=> Pimelate [cytosol]

840. phosphate transport via ABC system, periplasmatic
   ATP [cytosol] + H2O [cytosol] + phosphate [periplasm] => ADP [cytosol] + H+ [cytosol] + 2 phosphate [cytosol]

841. PIt6b irreversible, periplasmatic
   H+ [periplasm] + phosphate [periplasm] => H+ [cytosol] + phosphate [cytosol]

842. PIt7ir, periplasmatic
   3 Sodium [periplasm] + phosphate [periplasm] => 3 Sodium [cytosol] + phosphate [cytosol]

843. hydrogenphosphate diffusion extracellular to periplasm
   phosphate [extracellular space] <=> phosphate [periplasm]

844. (R)-Pantothenate diffusion extracellular to periplasm
   (R)-Pantothenate [extracellular space] <=> (R)-Pantothenate [periplasm]

845. Pantothenate sodium symporter, periplasmatic
   Sodium [periplasm] + (R)-Pantothenate [periplasm] => Sodium [cytosol] + (R)-Pantothenate [cytosol]

846. Propionate transport via proton symport reversible, periplasmatic
   H+ [cytosol] + Propionate [cytosol] <=> H+ [periplasm] + Propionate [periplasm]

847. propionate diffusion extracellular to periplasm
   Propionate [extracellular space] <=> Propionate [periplasm]

848. Diphosphate export via proton symport, periplasmatic
   H+ [cytosol] + Diphosphate [cytosol] => H+ [periplasm] + Diphosphate [periplasm]

849. Diphosphate diffusion extracellular to periplasm
   Diphosphate [extracellular space] <=> Diphosphate [periplasm]

850. Phenylpropanoate diffusion extracellular to periplasm
   Phenylpropanoate [extracellular space] <=> Phenylpropanoate [periplasm]

851. 3-phenylpropionate transport via proton symport, reversible, periplasmatic
   H+ [periplasm] + Phenylpropanoate [periplasm] <=> H+ [cytosol] + Phenylpropanoate [cytosol]

852. Probenecid Acyl Beta-D-Glucuronide diffusion extracellular to periplasm
   Probenecid Acyl Beta-D-Glucuronide [extracellular space] <=> Probenecid Acyl Beta-D-Glucuronide [periplasm]

853. Glucuronate transport in via proton symport Probenecid Acyl Beta-D-Glucuronide, periplasmatic
   H+ [periplasm] + Probenecid Acyl Beta-D-Glucuronide [periplasm] => H+ [cytosol] + Probenecid Acyl Beta-D-Glucuronide [cytosol]

854. beta-glucuronidase reaction product export Probenecid, periplasmatic
   Probenecid [cytosol] => Probenecid [periplasm]

855. Probenecid diffusion extracellular to periplasm
   Probenecid [extracellular space] <=> Probenecid [periplasm]

856. Prontosil Glucuronide diffusion extracellular to periplasm
   Prontosil Glucuronide [extracellular space] <=> Prontosil Glucuronide [periplasm]

857. Glucuronate transport in via proton symport Prontosil Glucuronide, periplasmatic
   H+ [periplasm] + Prontosil Glucuronide [periplasm] => H+ [cytosol] + Prontosil Glucuronide [cytosol]

858. beta-glucuronidase reaction product export Prontosil, periplasmatic
   Prontosil [cytosol] => Prontosil [periplasm]

859. Prontosil diffusion extracellular to periplasm
   Prontosil [extracellular space] <=> Prontosil [periplasm]

860. Propranolol Glucuronide diffusion extracellular to periplasm
   Propranolol Glucuronide [extracellular space] <=> Propranolol Glucuronide [periplasm]

861. Glucuronate transport in via proton symport Propranolol Glucuronide, periplasmatic
   H+ [periplasm] + Propranolol Glucuronide [periplasm] => H+ [cytosol] + Propranolol Glucuronide [cytosol]

862. beta-glucuronidase reaction product export Propranolol, periplasmatic
   Propranolol [cytosol] => Propranolol [periplasm]

863. Propranolol diffusion extracellular to periplasm
   Propranolol [extracellular space] <=> Propranolol [periplasm]

864. L-proline diffusion extracellular to periplasm
   L-proline [extracellular space] <=> L-proline [periplasm]

865. Transport of Proline via Pat4, periplasmatic
   L-proline [periplasm] <=> L-proline [cytosol]

866. L-proline transport via ABC system, periplasmatic
   ATP [cytosol] + H2O [cytosol] + L-proline [periplasm] => ADP [cytosol] + H+ [cytosol] + phosphate [cytosol] + L-proline [cytosol]

867. L proline transport in via proton symport, periplasmatic
   H+ [periplasm] + L-proline [periplasm] => H+ [cytosol] + L-proline [cytosol]

868. Na+/Proline-L Symporter, periplasmatic
   Sodium [periplasm] + L-proline [periplasm] => Sodium [cytosol] + L-proline [cytosol]

869. Paroxetine Mii Glucuronide diffusion extracellular to periplasm
   Paroxetine Mii Glucuronide [extracellular space] <=> Paroxetine Mii Glucuronide [periplasm]

870. Glucuronate transport in via proton symport Paroxetine Mii Glucuronide, periplasmatic
   H+ [periplasm] + Paroxetine Mii Glucuronide [periplasm] => H+ [cytosol] + Paroxetine Mii Glucuronide [cytosol]

871. beta-glucuronidase reaction product export Paroxetine Mii, periplasmatic
   Paroxetine Mii [cytosol] => Paroxetine Mii [periplasm]

872. Paroxetine Mii diffusion extracellular to periplasm
   Paroxetine Mii [extracellular space] <=> Paroxetine Mii [periplasm]

873. Paroxetine Mi Glucuronide diffusion extracellular to periplasm
   Paroxetine Mi Glucuronide [extracellular space] <=> Paroxetine Mi Glucuronide [periplasm]

874. Glucuronate transport in via proton symport Paroxetine Mi Glucuronide, periplasmatic
   H+ [periplasm] + Paroxetine Mi Glucuronide [periplasm] => H+ [cytosol] + Paroxetine Mi Glucuronide [cytosol]

875. beta-glucuronidase reaction product export Paroxetine Mi, periplasmatic
   Paroxetine Mi [cytosol] => Paroxetine Mi [periplasm]

876. Paroxetine Mi diffusion extracellular to periplasm
   Paroxetine Mi [extracellular space] <=> Paroxetine Mi [periplasm]

877. pitavastatin-glucuronide diffusion extracellular to periplasm
   pitavastatin-glucuronide [extracellular space] <=> pitavastatin-glucuronide [periplasm]

878. Glucuronate transport in via proton symport pitavastatin-glucuronide, periplasmatic
   H+ [periplasm] + pitavastatin-glucuronide [periplasm] => H+ [cytosol] + pitavastatin-glucuronide [cytosol]

879. beta-glucuronidase reaction product export pitavastatin, periplasmatic
   pitavastatin [cytosol] => pitavastatin [periplasm]

880. pitavastatin diffusion extracellular to periplasm
   pitavastatin [extracellular space] <=> pitavastatin [periplasm]

881. pravastatin glucuronide diffusion extracellular to periplasm
   pravastatin glucuronide [extracellular space] <=> pravastatin glucuronide [periplasm]

882. Glucuronate transport in via proton symport pravastatin glucuronide, periplasmatic
   H+ [periplasm] + pravastatin glucuronide [periplasm] => H+ [cytosol] + pravastatin glucuronide [cytosol]

883. beta-glucuronidase reaction product export pravastatin, periplasmatic
   pravastatin [cytosol] => pravastatin [periplasm]

884. pravastatin diffusion extracellular to periplasm
   pravastatin [extracellular space] <=> pravastatin [periplasm]

885. Pyridoxamine diffusion extracellular to periplasm
   Pyridoxamine [extracellular space] <=> Pyridoxamine [periplasm]

886. Pyridoxamine transport via ECF transporter, periplasmatic
   ATP [cytosol] + H2O [cytosol] + Pyridoxamine [periplasm] => ADP [cytosol] + H+ [cytosol] + phosphate [cytosol] + Pyridoxamine [cytosol]

887. Pyridoxine diffusion extracellular to periplasm
   Pyridoxine [extracellular space] <=> Pyridoxine [periplasm]

888. Pyridoxine transport via ECF transporter, periplasmatic
   ATP [cytosol] + H2O [cytosol] + Pyridoxine [periplasm] => ADP [cytosol] + H+ [cytosol] + phosphate [cytosol] + Pyridoxine [cytosol]

889. Pyridoxal diffusion extracellular to periplasm
   Pyridoxal [extracellular space] <=> Pyridoxal [periplasm]

890. Pyridoxal transport via ECF transporter, periplasmatic
   ATP [cytosol] + H2O [cytosol] + Pyridoxal [periplasm] => ADP [cytosol] + H+ [cytosol] + phosphate [cytosol] + Pyridoxal [cytosol]

891. Ubiquinone-8 diffusion extracellular to periplasm
   Ubiquinone-8 [extracellular space] <=> Ubiquinone-8 [periplasm]

892. Lactam N-Glucuronide Of R406 diffusion extracellular to periplasm
   Lactam N-Glucuronide Of R406 [extracellular space] <=> Lactam N-Glucuronide Of R406 [periplasm]

893. Glucuronate transport in via proton symport Lactam N-Glucuronide Of R406, periplasmatic
   H+ [periplasm] + Lactam N-Glucuronide Of R406 [periplasm] => H+ [cytosol] + Lactam N-Glucuronide Of R406 [cytosol]

894. beta-glucuronidase reaction product export R406, periplasmatic
   R406 [cytosol] => R406 [periplasm]

895. R406 diffusion extracellular to periplasm
   R406 [extracellular space] <=> R406 [periplasm]

896. Glucuronide R529 diffusion extracellular to periplasm
   Glucuronide R529 [extracellular space] <=> Glucuronide R529 [periplasm]

897. Glucuronate transport in via proton symport Glucuronide R529, periplasmatic
   H+ [periplasm] + Glucuronide R529 [periplasm] => H+ [cytosol] + Glucuronide R529 [cytosol]

898. beta-glucuronidase reaction product export R529, periplasmatic
   R529 [cytosol] => R529 [periplasm]

899. R529 diffusion extracellular to periplasm
   R529 [extracellular space] <=> R529 [periplasm]

900. R788 (Fostamatinib) diffusion extracellular to periplasm
   R788 (Fostamatinib) [extracellular space] <=> R788 (Fostamatinib) [periplasm]

901. regorafenib-N-?î?Ö-glucuronide diffusion extracellular to periplasm
   regorafenib-N-ß-glucuronide [extracellular space] <=> regorafenib-N-ß-glucuronide [periplasm]

902. Glucuronate transport in via proton symport regorafenib-glucuronide, periplasmatic
   H+ [periplasm] + regorafenib-N-ß-glucuronide [periplasm] => H+ [cytosol] + regorafenib-N-ß-glucuronide [cytosol]

903. beta-glucuronidase reaction product export regorafenib, periplasmatic
   Regorafenib [cytosol] => Regorafenib [periplasm]

904. Regorafenib diffusion extracellular to periplasm
   Regorafenib [extracellular space] <=> Regorafenib [periplasm]

905. Repaglinide Acyl-Beta-D-Glucuronide diffusion extracellular to periplasm
   Repaglinide Acyl-Beta-D-Glucuronide [extracellular space] <=> Repaglinide Acyl-Beta-D-Glucuronide [periplasm]

906. Glucuronate transport in via proton symport Repaglinide Acyl-Beta-D-Glucuronide, periplasmatic
   H+ [periplasm] + Repaglinide Acyl-Beta-D-Glucuronide [periplasm] => H+ [cytosol] + Repaglinide Acyl-Beta-D-Glucuronide [cytosol]

907. beta-glucuronidase reaction product export Repaglinide, periplasmatic
   Repaglinide [cytosol] => Repaglinide [periplasm]

908. Repaglinide diffusion extracellular to periplasm
   Repaglinide [extracellular space] <=> Repaglinide [periplasm]

909. Riboflavin diffusion extracellular to periplasm
   Riboflavin [extracellular space] <=> Riboflavin [periplasm]

910. riboflavin transport in via proton symport reversible, periplasmatic
   H+ [periplasm] + Riboflavin [periplasm] <=> H+ [cytosol] + Riboflavin [cytosol]

911. D-ribose diffusion extracellular to periplasm
   D-ribose [extracellular space] <=> D-ribose [periplasm]

912. D-ribose transport via ABC system, periplasmatic, EC 3.6.3.17
   ATP [cytosol] + H2O [cytosol] + D-ribose [periplasm] => ADP [cytosol] + H+ [cytosol] + phosphate [cytosol] + D-ribose [cytosol]

913. D-ribose transport out via ABC system, periplasmatic
   ATP [cytosol] + H2O [cytosol] + D-ribose [cytosol] => ADP [cytosol] + H+ [cytosol] + phosphate [cytosol] + D-ribose [periplasm]

Subsystem: Transport, periplasmatic